A KEGG organism pathway
Organism: Synechococcus sp. NIES-970 (Prokaryotes > Bacteria > Cyanobacteriota > Picosynechococcus)
The steps and any description are KEGG's general ones. This genome's genes are matched to them by orthology.
Only part of this genome's gene assignments is listed here.

Reactions:
* UDP-glucose <=> UDP-glucuronate. UDP-glucose + H2O + 2 NAD+ <=> UDP-glucuronate + 2 NADH + 2 H+ (R00286, EC 1.1.1.22). Catalysed by UDPglucose 6-dehydrogenase: NIES970_23710.
* D-Ribulose 5-phosphate <=> D-Xylulose 5-phosphate (R01529, EC 5.1.3.1). Catalysed by ribulose-phosphate 3-epimerase: rpe (NIES970_03820).
* D-Ribulose <=> D-Ribulose 5-phosphate. ATP + D-Ribulose <=> ADP + D-Ribulose 5-phosphate (R01526, EC 2.7.1.47). Catalysed by D-ribulokinase: NIES970_10770.

Name of this pathway: Pentose and glucuronate interconversions - Synechococcus sp. NIES-970
KEGG pathway synn00040
Class: Metabolism > Carbohydrate metabolism
